Cardiolipin Biosynthesis CL(i-13:0/i-12:0/i-16:0/a-17:0)[rac] (SMP0376768)

Organism: Homo sapiens
Category: Metabolite Pathway / Metabolic

Reactions among these elements
1. Dihydroxyacetone phosphate + NADH => Glycerol 3-phosphate + NAD; enzyme: Glycerol-3-phosphate dehydrogenase [NAD(+)], cytoplasmic (GPD1)
2. Isotridecanoyl-CoA + Glycerol 3-phosphate => Coenzyme A + LysoPA(i-13:0/0:0); enzyme: Glycerol-3-phosphate acyltransferase (GPAM)
3. LysoPA(i-13:0/0:0) + Isododecanoyl-CoA => PA(i-13:0/i-12:0) + Coenzyme A; enzyme: 1-Acyl-sn-glycerol-3-phosphate acyltransferase epsilon (AGPAT5)
4. Cytidine triphosphate + PA(i-13:0/i-12:0) => Pyrophosphate + CDP-DG(i-13:0/i-12:0); enzyme: Phosphatidate cytidylyltransferase 2 (CDS2)
5. CDP-DG(i-13:0/i-12:0) + Glycerol 3-phosphate => PGP(i-13:0/i-12:0) + Cytidine monophosphate; enzyme: CDP-diacylglycerol--glycerol-3-phosphate 3-phosphatidyltransferase, mitochondrial (PGS1)

Proteins
Glycerol-3-phosphate dehydrogenase [NAD(+)], cytoplasmic (GPD1, P21695); 1-Acyl-sn-glycerol-3-phosphate acyltransferase epsilon (AGPAT5, Q9NUQ2); Phosphatidate cytidylyltransferase 2 (CDS2, O95674); CDP-diacylglycerol--glycerol-3-phosphate 3-phosphatidyltransferase, mitochondrial (PGS1, Q32NB8); Phosphatidylglycerophosphatase and protein-tyrosine phosphatase 1 (PTPMT1, Q8WUK0); Cardiolipin synthase (CRLS1, Q9UJA2); Glycerol-3-phosphate acyltransferase

Genes in the diagram
GPAM

Metabolites
CDP-DG(i-13:0/i-12:0); CDP-DG(i-16:0/a-17:0); Coenzyme A; Cytidine monophosphate; Cytidine triphosphate; Dihydroxyacetone phosphate; Glycerol 3-phosphate; Hydrogen Ion; Isododecanoyl-CoA; Isotridecanoyl-CoA; LysoPA(i-13:0/0:0); NAD; NADH; PA(i-13:0/i-12:0); PG(16:0/16:0); PGP(i-13:0/i-12:0); Phosphate; Pyrophosphate; Water

Summary
Cardiolipin (CL) is an important component of the inner mitochondrial membrane where it constitutes about 20% of the total lipid composition. It is essential for the optimal function of numerous enzymes that are involved in mitochondrial energy metabolism (Wikipedia). Cardiolipin biosynthesis occurs mainly in the mitochondria, but there also exists an alternative synthesis route for CDP-diacylglycerol that takes place in the endoplasmic reticulum. This second route may supplement this pathway. All membrane-localized enzymes are coloured dark green in the image. First, dihydroxyacetone phosphate (or glycerone phosphate) from glycolysis is used by the cytosolic enzyme glycerol-3-phosphate dehydrogenase [NAD(+)] to synthesize sn-glycerol 3-phosphate. Second, the mitochondrial outer membrane enzyme glycerol-3-phosphate acyltransferase esterifies an acyl-group to the sn-1 position of sn-glycerol 3-phosphate to form 1-acyl-sn-glycerol 3-phosphate (lysophosphatidic acid or LPA). Third, the enzyme 1-acyl-sn-glycerol-3-phosphate acyltransferase converts LPA into phosphatidic acid (PA or 1,2-diacyl-sn-glycerol 3-phosphate) by esterifying an acyl-group to the sn-2 position of the glycerol backbone. PA is then transferred to the inner mitochondrial membrane to continue cardiolipin synthesis. Fourth, magnesium-dependent phosphatidate cytidylyltransferase catalyzes the conversion of PA into CDP-diacylglycerol. Fifth, CDP-diacylglycerol--glycerol-3-phosphate 3-phosphatidyltransferase synthesizes phosphatidylglycerophosphate (PGP). Sixth, phosphatidylglycerophosphatase and protein-tyrosine phosphatase dephosphorylates PGP to form phosphatidylglycerol (PG). Last, cardiolipin synthase catalyzes the synthesis of cardiolipin by transferring a phosphatidyl group from a second CDP-diacylglycerol to PG. It requires a divalent metal cation cofactor.

References
PMID 16678169, PMID 21173190, PMID 22409430, PMID 16460752, PMID 24549054, PMID 7772607, PMID 14702039, PMID 17974005